One subsystem of Lactobacillus fermentum ATCC 14931 (Tjmoutinho/Lactobacillus), a genome-scale metabolic model of Limosilactobacillus fermentum ATCC 14931: 3 reactions and 3 genes.
The model file names no subsystems; reactions are grouped by the subsystem or pathway that their identifiers have in BiGG, VMH, KEGG or MetaCyc, so a group may be only a fragment of its pathway.

reaction | equation | compartment | EC | gene rule | PMID
(S)-malate hydro-lyase (fumarate-forming) | L-Malate <-> H2O + Fumarate | cytosol | 4.2.1.2 | 525325_._3_._peg_._63 | -
Isocitrate:NADP+ oxidoreductase (decarboxylating) | NADP + Isocitrate <-> NADPH + H+ + Oxalosuccinate | cytosol | 1.1.1.42 | 525325_._3_._peg_._1060 or 525325_._3_._peg_._1061 | -
oxalosuccinate carboxy-lyase (2-oxoglutarate-forming) | H+ + Oxalosuccinate -> CO2 + 2-Oxoglutarate | cytosol | 1.1.1.42, 4.1.1.- | 525325_._3_._peg_._1060 or 525325_._3_._peg_._1061 | -

Subsystem: Citrate cycle (TCA cycle)